AGORA2 Streptococcus agalactiae GB00963: Pentose and glucuronate interconversions
Organism: Streptococcus agalactiae GB00963
20 reactions and 25 genes.

reaction | equation | compartment | EC | gene rule | PMID
D-Arabinonate hydro-lyase | D-Arabinonate ⇌ 2-Dehydro-3-deoxy-D-xylonate + H2O | cytosol | - | WP_001270884.1 | -
L-arabinitol:NADP oxidoreductase | L-arabinitol + NADP+ ⇌ L-arabinose + H+ + NADPH | cytosol | 1.1.1.21 | SAG0372_RS0102570 | -
L-arabinose isomerase | L-arabinose ⇌ L-Ribulose | cytosol | 5.3.1.4 | SAG0372_RS0105160 or WP_001294265.1 or SAG0372_RS0104990 | -
2-deoxy-D-gluconate 3-dehydrogenase | 2-Deoxy-D-gluconate + NAD+ ⇌ 3-Dehydro-2-deoxy-D-gluconate + H+ + NADH | cytosol | - | SAG0372_RS0105815 | -
GDP-L-galactose phosphorylase | phosphate + GDP-L-galactose ⇌ D-galactopyranose 1-phosphate + GDP + H+ | cytosol | - | QOR44_RS06580 [WP_001238954.1] | -
D-Gluconate:NAD+ 5-oxidoreductase | D-gluconate + NAD+ ⇌ 5-Dehydro-D-gluconate + H+ + NADH | cytosol | - | dhuD [WP_000139173.1] | -
D-Galactono-1,4-lactone hydroxyacylhydrolase | gamma-D-Galactonolactone + H2O ⇌ D-Galactonate + H+ | cytosol | - | WP_000240199.1 | -
ATP:D-galacturonate 1-phosphotransferase | ATP + D-Galacturonate ⇌ ADP + D-Galacturonate 1-phosphate | cytosol | - | WP_001227819.1 | -
glucuronate isomerase (D-glucuronate) | D-glucuronate ⇌ D-Fructuronate | cytosol | 5.3.1.12 | SAG0372_RS0107525 or WP_000885295.1 | -
Mannonate oxidoreductase | D-Mannonate + NAD+ ⇌ D-Fructuronate + H+ + NADH | cytosol | 1.1.1.57 | SAG0372_RS0107515 | -
glucuronate isomerase (D-galacturonate) | D-Galacturonate ⇌ D-Tagaturonate | cytosol | 5.3.1.12 | SAG0372_RS0107525 or WP_000885295.1 | -
D-mannonate hydrolyase | D-Mannonate → 2-Dehydro-3-deoxy-D-gluconate + H2O | cytosol | 4.2.1.8 | SAG0372_RS0107520 or WP_000426045.1 | -
2-dehydro-3-deoxygluconokinase | 2-Dehydro-3-deoxy-D-gluconate + ATP → 2-Dehydro-3-deoxy-D-gluconate 6-phosphate + ADP + H+ | cytosol | 2.7.1.178, 2.7.1.45 | (SAG0372_RS0107545 or SAG0372_RS0105805) or SAG0372_RS0101805 | -
2-deoxy-D-gluconate 3-dehydrogenase | 2-Dehydro-3-deoxy-D-gluconate + NAD+ ⇌ 2,5-Diketo-3-deoxy-D-gluconate + H+ + NADH | cytosol | - | SAG0372_RS0105815 | -
L-ribulose-5-phosphate 3-epimerase | L-Ribulose 5-phosphate ⇌ L-Xylulose 5-phosphate | cytosol | 5.1.3.22, 5.-.-.- | 1154963.3.1087_38.peg | -
L-ribulose-phosphate 4-epimerase | L-Ribulose 5-phosphate ⇌ D-xylulose 5-phosphate(2-) | cytosol | 5.1.3.4 | SAG0372_RS0106020 or QOR44_RS08815 [WP_001129980.1] | -
Rhamnulose-1-phosphate aldolase (xylulose-1-phosphate) | L-Xylulose 1-phosphate → Dihydroxyacetone phosphate + glycolaldehyde | cytosol | 4.1.2.19 | SAG0372_RS0106075 | -
UDP galactose:undecaprenyl-phosphate galactose phosphotransferase | Undecaprenyl phosphate + UDP-D-galactose(2-) ⇌ alpha-D-Galactosyl-diphosphoundecaprenol + UMP | cytosol | - | SAG0372_RS0101240 | -
UDP-glucose 4,6-hydro-lyase (UDP-4-dehydro-6-deoxy-D-glucose-forming) | UDPglucose ⇌ H2O + UDP-4-dehydro-6-deoxy-D-glucose | cytosol | - | WP_000426045.1 or SAG0372_RS0107520 | -
xylose isomerase | aldehydo-D-xylose ⇌ D-xylulose | cytosol | 5.3.1.5 | SAG0372_RS0109945 or QOR44_RS02235 [WP_000148892.1] | -